A KEGG organism pathway
Organism: Mammaliicoccus fleurettii (Prokaryotes > Bacteria > Bacilli > Mammaliicoccus)
The steps and any description are KEGG's general ones. This genome's genes are matched to them by orthology.

[Reaction sequence 1]
1. Pyruvate => (S)-2-Acetolactate. (S)-2-Acetolactate + CO2 <=> 2 Pyruvate (R00226, EC 2.2.1.6). Catalysed by acetolactate synthase I/II/III large subunit: ilvB (FOB90_03905), alsS (FOB90_08970); acetolactate synthase I/III small subunit: ilvN (FOB90_03910).
2. (S)-2-Acetolactate <=> 3-Hydroxy-3-methyl-2-oxobutanoic acid (R05071, EC 1.1.1.86). Catalysed by ketol-acid reductoisomerase: ilvC (FOB90_03915).
3. 3-Hydroxy-3-methyl-2-oxobutanoic acid => (R)-2,3-Dihydroxy-3-methylbutanoate. (R)-2,3-Dihydroxy-3-methylbutanoate + NADP+ <=> 3-Hydroxy-3-methyl-2-oxobutanoic acid + NADPH + H+ (R04440, EC 1.1.1.86). Catalysed by ketol-acid reductoisomerase: ilvC.
  Alternative to steps 2-3: (S)-2-Acetolactate => (R)-2,3-Dihydroxy-3-methylbutanoate. (R)-2,3-Dihydroxy-3-methylbutanoate + NADP+ <=> (S)-2-Acetolactate + NADPH + H+ (R04439, EC 1.1.1.86). Catalysed by ketol-acid reductoisomerase: ilvC.
4. (R)-2,3-Dihydroxy-3-methylbutanoate => 3-Methyl-2-oxobutanoic acid. (R)-2,3-Dihydroxy-3-methylbutanoate <=> 3-Methyl-2-oxobutanoic acid + H2O (R04441, EC 4.2.1.9). Catalysed by dihydroxy-acid dehydratase: ilvD (FOB90_03900).
5. 3-Methyl-2-oxobutanoic acid <=> L-Valine. L-Valine + 2-Oxoglutarate <=> 3-Methyl-2-oxobutanoic acid + L-Glutamate (R01214, EC 2.6.1.42). Catalysed by branched-chain amino acid aminotransferase: FOB90_08990.
6. New starting compound: 2-Oxobutanoate => (S)-2-Aceto-2-hydroxybutanoate. Pyruvate + 2-Oxobutanoate <=> (S)-2-Aceto-2-hydroxybutanoate + CO2 (R08648, EC 2.2.1.6). Catalysed by acetolactate synthase I/II/III large subunit: ilvB, alsS; acetolactate synthase I/III small subunit: ilvN.
7. (S)-2-Aceto-2-hydroxybutanoate <=> (R)-3-Hydroxy-3-methyl-2-oxopentanoate (R05069, EC 1.1.1.86). Catalysed by ketol-acid reductoisomerase: ilvC.
8. (R)-3-Hydroxy-3-methyl-2-oxopentanoate => (R)-2,3-Dihydroxy-3-methylpentanoate. (R)-2,3-Dihydroxy-3-methylpentanoate + NADP+ <=> (R)-3-Hydroxy-3-methyl-2-oxopentanoate + NADPH + H+ (R05068, EC 1.1.1.86). Catalysed by ketol-acid reductoisomerase: ilvC.
9. (R)-2,3-Dihydroxy-3-methylpentanoate => (S)-3-Methyl-2-oxopentanoic acid. (R)-2,3-Dihydroxy-3-methylpentanoate <=> (S)-3-Methyl-2-oxopentanoic acid + H2O (R05070, EC 4.2.1.9). Catalysed by dihydroxy-acid dehydratase: ilvD.
10. (S)-3-Methyl-2-oxopentanoic acid <=> L-Isoleucine. L-Isoleucine + 2-Oxoglutarate <=> (S)-3-Methyl-2-oxopentanoic acid + L-Glutamate (R02199, EC 2.6.1.42). Catalysed by branched-chain amino acid aminotransferase: FOB90_08990.

[Reaction sequence 2]
1. Oxaloacetate + Acetyl-CoA => Citrate. Citrate + CoA <=> Acetyl-CoA + H2O + Oxaloacetate (R00351, EC 2.3.3.5). Catalysed by 2-methylcitrate synthase: FOB90_02395.
2. Citrate => Isocitrate. Citrate <=> cis-Aconitate + H2O (R01325, EC 4.2.1.3). Catalysed by aconitate hydratase A / 2-methylisocitrate dehydratase: acnA (FOB90_00560). Then: Isocitrate <=> cis-Aconitate + H2O (R01900, EC 4.2.1.3). Catalysed by aconitate hydratase A / 2-methylisocitrate dehydratase: acnA. Alternatively: Citrate <=> Isocitrate (R01324, EC 4.2.1.3). Catalysed by aconitate hydratase A / 2-methylisocitrate dehydratase: acnA.
3. Isocitrate => 2-Oxoglutarate. Isocitrate + NADP+ <=> Oxalosuccinate + NADPH + H+ (R01899, EC 1.1.1.42). Catalysed by isocitrate dehydrogenase: FOB90_02390. Then: Oxalosuccinate <=> 2-Oxoglutarate + CO2 (R00268, EC 1.1.1.42). Catalysed by isocitrate dehydrogenase: FOB90_02390. Alternatively: Isocitrate + NADP+ <=> 2-Oxoglutarate + CO2 + NADPH + H+ (R00267, EC 1.1.1.42). Catalysed by isocitrate dehydrogenase: FOB90_02390.

[Reaction sequence 3]
1. 3-Methyl-2-oxobutanoic acid + Acetyl-CoA => alpha-Isopropylmalate. alpha-Isopropylmalate + CoA <=> Acetyl-CoA + 3-Methyl-2-oxobutanoic acid + H2O (R01213, EC 2.3.3.13). Catalysed by 2-isopropylmalate synthase: FOB90_03920.
2. alpha-Isopropylmalate => (2R,3S)-3-Isopropylmalate. alpha-Isopropylmalate <=> 2-Isopropylmaleate + H2O (R03968, EC 4.2.1.33). Catalysed by 3-isopropylmalate/(R)-2-methylmalate dehydratase large subunit: leuC (FOB90_03930); 3-isopropylmalate/(R)-2-methylmalate dehydratase small subunit: leuD (FOB90_03935). Then: (2R,3S)-3-Isopropylmalate <=> 2-Isopropylmaleate + H2O (R04001, EC 4.2.1.33). Catalysed by 3-isopropylmalate/(R)-2-methylmalate dehydratase large subunit: leuC; 3-isopropylmalate/(R)-2-methylmalate dehydratase small subunit: leuD.
3. (2R,3S)-3-Isopropylmalate => 4-Methyl-2-oxopentanoate. (2R,3S)-3-Isopropylmalate + NAD+ <=> (2S)-2-Isopropyl-3-oxosuccinate + NADH + H+ (R04426, EC 1.1.1.85). Catalysed by 3-isopropylmalate dehydrogenase: leuB (FOB90_03925). Then: 4-Methyl-2-oxopentanoate + CO2 <=> (2S)-2-Isopropyl-3-oxosuccinate (R01652). Non-enzymatic.

[Reaction sequence 4 (genes listed for only part of it)]
1. Pyruvate => (R)-2-Methylmalate. Reaction R07399. No gene is listed for this step.
2. (R)-2-Methylmalate => 2-Methylmaleate. (R)-2-Methylmalate <=> 2-Methylmaleate + H2O (R03896, EC 4.2.1.35). Catalysed by 3-isopropylmalate/(R)-2-methylmalate dehydratase large subunit: leuC; 3-isopropylmalate/(R)-2-methylmalate dehydratase small subunit: leuD.
3. 2-Methylmaleate => D-erythro-3-Methylmalate. 2-Methylmaleate + H2O <=> D-erythro-3-Methylmalate (R03898, EC 4.2.1.35). Catalysed by 3-isopropylmalate/(R)-2-methylmalate dehydratase large subunit: leuC; 3-isopropylmalate/(R)-2-methylmalate dehydratase small subunit: leuD.
4. D-erythro-3-Methylmalate => 2-Oxobutanoate. 2-Oxobutanoate + CO2 + NADH + H+ <=> D-erythro-3-Methylmalate + NAD+ (R00994, EC 1.1.1.85). Catalysed by 3-isopropylmalate dehydrogenase: leuB.

[Further reactions]
  L-Aspartate => 4-Phospho-L-aspartate. ATP + L-Aspartate <=> ADP + 4-Phospho-L-aspartate (R00480, EC 2.7.2.4). Catalysed by aspartate kinase: FOB90_00450.
  4-Phospho-L-aspartate => L-Aspartate 4-semialdehyde. L-Aspartate 4-semialdehyde + Orthophosphate + NADP+ <=> 4-Phospho-L-aspartate + NADPH + H+ (R02291, EC 1.2.1.11). Catalysed by aspartate-semialdehyde dehydrogenase: FOB90_01010.
  2-Oxoglutarate => Succinyl-CoA. 2 Reduced ferredoxin + Succinyl-CoA + CO2 + 2 H+ <=> 2 Oxidized ferredoxin + 2-Oxoglutarate + CoA (R01197, EC 1.2.7.11, 1.2.7.3). Catalysed by 2-oxoglutarate/2-oxoacid ferredoxin oxidoreductase subunit alpha: FOB90_00215; 2-oxoglutarate/2-oxoacid ferredoxin oxidoreductase subunit beta: FOB90_00220.
  2-Oxoglutarate => Succinyl-CoA. 2-Oxoglutarate + CoA + NAD+ <=> Succinyl-CoA + CO2 + NADH + H+ (R08549, EC 1.2.1.105). Catalysed by 2-oxoglutarate dehydrogenase E1 component: FOB90_01110; dihydrolipoyl dehydrogenase: lpdA (FOB90_01530), lpdA (FOB90_11250); 2-oxoglutarate dehydrogenase E2 component (dihydrolipoamide succinyltransferase): sucB (FOB90_01105).
  2-Oxoadipate => Glutaryl-CoA. 2-Oxoadipate + CoA + NAD+ <=> Glutaryl-CoA + CO2 + NADH + H+ (R01933, EC 1.2.1.-). Catalysed by dihydrolipoyl dehydrogenase: lpdA; 2-oxoglutarate dehydrogenase E2 component (dihydrolipoamide succinyltransferase): sucB.
  Pyruvate => Acetyl-CoA. Pyruvate + CoA + NAD+ <=> Acetyl-CoA + CO2 + NADH + H+ (R00209, EC 1.2.1.104). Catalysed by pyruvate dehydrogenase E1 component subunit alpha: pdhA (FOB90_11235); pyruvate dehydrogenase E1 component subunit beta: FOB90_11240; dihydrolipoyl dehydrogenase: lpdA; pyruvate dehydrogenase E2 component (dihydrolipoyllysine-residue acetyltransferase): FOB90_11245.
  Pyruvate => Acetyl-CoA. 2 Reduced ferredoxin + Acetyl-CoA + CO2 + 2 H+ <=> 2 Oxidized ferredoxin + Pyruvate + CoA (R01196, EC 1.2.7.11). Catalysed by 2-oxoglutarate/2-oxoacid ferredoxin oxidoreductase subunit alpha: FOB90_00215; 2-oxoglutarate/2-oxoacid ferredoxin oxidoreductase subunit beta: FOB90_00220.
  (S)-2-Acetolactate => (R)-Acetoin. (S)-2-Acetolactate <=> (R)-Acetoin + CO2 (R02948, EC 4.1.1.5). Catalysed by acetolactate decarboxylase: FOB90_06395, budA (FOB90_08965).
  3-Methyl-2-oxobutanoic acid => 2-Methylpropanoyl-CoA. 3-Methyl-2-oxobutanoic acid + CoA + NAD+ <=> 2-Methylpropanoyl-CoA + CO2 + NADH + H+ (R01210, EC 1.2.1.25). Catalysed by 2-oxoisovalerate dehydrogenase E1 component subunit alpha: FOB90_01525; 2-oxoisovalerate dehydrogenase E1 component subunit beta: FOB90_01520; dihydrolipoyl dehydrogenase: lpdA; 2-oxoisovalerate dehydrogenase E2 component (dihydrolipoyl transacylase): FOB90_01515.
  2-Oxobutanoate <=> (S)-2-Aminobutanoate. (S)-2-Aminobutanoate + 2-Oxoglutarate <=> 2-Oxobutanoate + L-Glutamate (R10991, EC 2.6.1.42). Catalysed by branched-chain amino acid aminotransferase: FOB90_08990.
  (S)-3-Methyl-2-oxopentanoic acid => (S)-2-Methylbutanoyl-CoA. (S)-3-Methyl-2-oxopentanoic acid + CoA + NAD+ <=> (S)-2-Methylbutanoyl-CoA + CO2 + NADH + H+ (R03171, EC 1.2.1.25). Catalysed by 2-oxoisovalerate dehydrogenase E1 component subunit alpha: FOB90_01525; 2-oxoisovalerate dehydrogenase E1 component subunit beta: FOB90_01520; dihydrolipoyl dehydrogenase: lpdA; 2-oxoisovalerate dehydrogenase E2 component (dihydrolipoyl transacylase): FOB90_01515.
  alpha-Isopropylmalate => (2R,3S)-3-Isopropylmalate. (2R,3S)-3-Isopropylmalate <=> alpha-Isopropylmalate (R10170, EC 4.2.1.33). Catalysed by 3-isopropylmalate/(R)-2-methylmalate dehydratase large subunit: leuC; 3-isopropylmalate/(R)-2-methylmalate dehydratase small subunit: leuD.
  (2R,3S)-3-Isopropylmalate => 4-Methyl-2-oxopentanoate. (2R,3S)-3-Isopropylmalate + NAD+ <=> 4-Methyl-2-oxopentanoate + CO2 + NADH + H+ (R10052, EC 1.1.1.85). Catalysed by 3-isopropylmalate dehydrogenase: leuB.
  4-Methyl-2-oxopentanoate <=> L-Leucine. L-Leucine + 2-Oxoglutarate <=> 4-Methyl-2-oxopentanoate + L-Glutamate (R01090, EC 2.6.1.42). Catalysed by branched-chain amino acid aminotransferase: FOB90_08990.
  4-Methyl-2-oxopentanoate => 3-Methylbutanoyl-CoA. 4-Methyl-2-oxopentanoate + CoA + NAD+ <=> 3-Methylbutanoyl-CoA + CO2 + NADH + H+ (R01651, EC 1.2.1.25). Catalysed by 2-oxoisovalerate dehydrogenase E1 component subunit alpha: FOB90_01525; 2-oxoisovalerate dehydrogenase E1 component subunit beta: FOB90_01520; dihydrolipoyl dehydrogenase: lpdA; 2-oxoisovalerate dehydrogenase E2 component (dihydrolipoyl transacylase): FOB90_01515.
  2-(2'-Methylthio)ethylmalic acid <=> 3-(2'-Methylthio)ethylmalic acid (R08620, EC 4.2.1.170). Catalysed by 3-isopropylmalate/(R)-2-methylmalate dehydratase large subunit: leuC.
  Links 2-Oxo-5-methylthiopentanoic acid and Homomethionine. 2-Oxo-5-methylthiopentanoic acid + L-Amino acid <=> Homomethionine + 2-Oxo acid (R08622, EC 2.6.1.-). Catalysed by branched-chain amino acid aminotransferase: FOB90_08990.
  2-(3'-Methylthio)propylmalic acid <=> 3-(3'-Methylthio)propylmalic acid (R08624, EC 4.2.1.170). Catalysed by 3-isopropylmalate/(R)-2-methylmalate dehydratase large subunit: leuC.
  Links 2-Oxo-6-methylthiohexanoic acid and Dihomomethionine. 2-Oxo-6-methylthiohexanoic acid + L-Amino acid <=> Dihomomethionine + 2-Oxo acid (R08626, EC 2.6.1.-). Catalysed by branched-chain amino acid aminotransferase: FOB90_08990.
  2-(4'-Methylthio)butylmalic acid <=> 3-(4'-Methylthio)butylmalic acid (R08628, EC 4.2.1.170). Catalysed by 3-isopropylmalate/(R)-2-methylmalate dehydratase large subunit: leuC.
  2-(5'-Methylthio)pentylmalic acid <=> 3-(5'-Methylthio)pentylmalic acid (R08634, EC 4.2.1.170). Catalysed by 3-isopropylmalate/(R)-2-methylmalate dehydratase large subunit: leuC.
  2-(6'-Methylthio)hexylmalic acid <=> 3-(6'-Methylthio)hexylmalic acid (R08641, EC 4.2.1.170). Catalysed by 3-isopropylmalate/(R)-2-methylmalate dehydratase large subunit: leuC.
  2-(7'-Methylthio)heptylmalic acid <=> 3-(7'-Methylthio)heptylmalic acid (R08645, EC 4.2.1.170). Catalysed by 3-isopropylmalate/(R)-2-methylmalate dehydratase large subunit: leuC.

The pathway described above: 2-Oxocarboxylic acid metabolism - Mammaliicoccus fleurettii
KEGG pathway sff01210
Class: Pathway map

2-Oxocarboxylic acids, also called 2-oxo acids and alpha-keto acids, are the most elementary set of metabolites that includes pyruvate (2-oxopropanoate), 2-oxobutanoate, oxaloacetate (2-oxosuccinate) and 2-oxoglutarate. This diagram illustrates the architecture of chain extension and modification reaction modules for 2-oxocarboxylic acids. The chain extension module RM001 is a tricarboxylic pathway where acetyl-CoA derived carbon is used to extend the chain length by one. The chain modification modules RM002 (including RM032) and RM033, together with a reductive amination step (RC00006 or RC00036), generate basic and branched-chain amino acids, respectively. The modification module RM030 is used in the biosynthesis of glucosinolates, a class of plant secondary metabolites, for conversion to oxime followed by addition of thio-glucose moiety. Furthermore, the chain extension from 2-oxoadipate to 2-oxosuberate is followed by coenzyme B biosynthesis in methonogenic archaea.

[Modules complete in this genome]
  Valine/isoleucine biosynthesis, pyruvate => valine / 2-oxobutanoate => isoleucine (M00019)
  Citrate cycle, first carbon oxidation, oxaloacetate => 2-oxoglutarate (M00010)
  Citrate cycle, second carbon oxidation, 2-oxoglutarate => oxaloacetate (M00011)
  Leucine biosynthesis, 2-oxoisovalerate => 2-oxoisocaproate (M00432)
  Pyruvate oxidation, pyruvate => acetyl-CoA (M00307)

[Related pathways]
  Citrate cycle (TCA cycle); Arginine biosynthesis; Alanine, aspartate and glutamate metabolism; Glycine, serine and threonine metabolism; Cysteine and methionine metabolism; Valine, leucine and isoleucine biosynthesis; Lysine biosynthesis; Lysine degradation; Pyruvate metabolism; Propanoate metabolism; Methane metabolism
